Pathway: Amino sugar and nucleotide sugar metabolism - Paenibacillus sp. SN-8-1
KEGG pathway pasn00520
Organism: Paenibacillus sp. SN-8-1 (Prokaryotes > Bacteria > Bacilli > Caryophanales)
The steps and any description are KEGG's general ones. This genome's genes are matched to them by orthology.
Only part of this genome's gene assignments is listed here.
Class: Metabolism > Glycan biosynthesis and metabolism

[UDP-GlcNAc biosynthesis, prokaryotes, Fru-6P => UDP-GlcNAc (module M00909, complete in this genome)]
(1) D-Fructose 6-phosphate => D-Glucosamine 6-phosphate. Reaction R00768.
(2) D-Glucosamine 6-phosphate <=> alpha-D-Glucosamine 1-phosphate. Reaction R02060.
(3) alpha-D-Glucosamine 1-phosphate => N-Acetyl-alpha-D-glucosamine 1-phosphate. Acetyl-CoA + alpha-D-Glucosamine 1-phosphate <=> CoA + N-Acetyl-alpha-D-glucosamine 1-phosphate (R05332, EC 2.3.1.157). Catalysed by bifunctional UDP-N-acetylglucosamine pyrophosphorylase / glucosamine-1-phosphate N-acetyltransferase: glmU (ACRRNK_00180).
(4) N-Acetyl-alpha-D-glucosamine 1-phosphate => UDP-N-acetyl-alpha-D-glucosamine. UTP + N-Acetyl-alpha-D-glucosamine 1-phosphate <=> Diphosphate + UDP-N-acetyl-alpha-D-glucosamine (R00416, EC 2.7.7.23). Catalysed by bifunctional UDP-N-acetylglucosamine pyrophosphorylase / glucosamine-1-phosphate N-acetyltransferase: glmU.

[Further reactions]
* D-Glucose => alpha-D-Glucose 6-phosphate. Protein N(pi)-phospho-L-histidine + D-Glucose <=> Protein histidine + alpha-D-Glucose 6-phosphate (R02738, EC 2.7.1.199). Catalysed by glucose PTS system EIICBA or EIICB component: ptsG (ACRRNK_06560).

[Modules complete in this genome]
* UDP-GlcNAc biosynthesis, prokaryotes, Fru-6P => UDP-GlcNAc (M00909)
* UDP-MurNAc biosynthesis, Fru-6P => UDP-MurNAc (M00995)
